Propanoate metabolism - Helicobacter pylori oki898
KEGG pathway hpyj00640
Organism: Helicobacter pylori oki898 (Prokaryotes > Bacteria > Campylobacterota > Helicobacter)
Projected from a reference pathway through KEGG orthologs, so not all of it need apply to this organism.
Only part of this genome's gene assignments is listed here.
Class: Metabolism > Carbohydrate metabolism

Reactions:
  (Z)-But-2-ene-1,2,3-tricarboxylate <=> (2S,3R)-3-Hydroxybutane-1,2,3-tricarboxylate. (2S,3R)-3-Hydroxybutane-1,2,3-tricarboxylate <=> (Z)-But-2-ene-1,2,3-tricarboxylate + H2O (R04425, EC 4.2.1.99). Catalysed by aconitate hydratase 2 / 2-methylisocitrate dehydratase: HPOKI898_03140.
  Propanoyl-CoA <=> Propionyladenylate. Propionyladenylate + CoA <=> AMP + Propanoyl-CoA (R00926, EC 6.2.1.1). Catalysed by acetyl-CoA synthetase: HPOKI898_02320.
  Propionyladenylate <=> Propanoate. ATP + Propanoate <=> Diphosphate + Propionyladenylate (R01354, EC 6.2.1.1). Catalysed by acetyl-CoA synthetase: HPOKI898_02320.
  Propanoyl-CoA => 2-Oxobutanoate. 2 Oxidized ferredoxin + 2-Oxobutanoate + CoA <=> 2 Reduced ferredoxin + Propanoyl-CoA + CO2 + 2 H+ (R01199, EC 1.2.7.1). Catalysed by pyruvate ferredoxin oxidoreductase delta subunit: porD (HPOKI898_05840).
  Propanoyl phosphate <=> Propanoyl-CoA. Propanoyl-CoA + Orthophosphate <=> Propanoyl phosphate + CoA (R00921, EC 2.3.1.8). Catalysed by phosphate acetyltransferase: HPOKI898_04740.
  Propanoate <=> Propanoyl phosphate. ATP + Propanoate <=> ADP + Propanoyl phosphate (R01353, EC 2.7.2.1). Catalysed by acetate kinase: HPOKI898_04735.
  Acetyl-CoA => Malonyl-CoA. ATP + Acetyl-CoA + HCO3- <=> ADP + Orthophosphate + Malonyl-CoA (R00742, EC 6.4.1.2). Catalysed by acetyl-CoA carboxylase carboxyl transferase subunit alpha: HPOKI898_04235; acetyl-CoA carboxylase carboxyl transferase subunit beta: HPOKI898_04990; acetyl-CoA carboxylase biotin carboxyl carrier protein: HPOKI898_05690.
